Fatty acid synthesis in an organism or community that the file does not name
Subsystem of SRR9205966.asm1 (Gibbons-Lab/2021_microbiome_course_data), a genome-scale metabolic model of an organism or community that the file does not name. It holds 4 reactions and 6 genes.
The model file names no subsystems; reactions are grouped by the subsystem or pathway that their identifiers have in BiGG, VMH, KEGG or MetaCyc, so a group may be only a fragment of its pathway.

- Dodecanoyl-ACP (n-C12:0ACP) + 2 H+ + Malonyl-[acyl-carrier protein] + NADPH -> Acyl carrier protein + CO2 + H2O + NADP+ + Cis-tetradec-7-enoyl-[acyl-carrier protein] (n-C14:1) in the cytosol. Fatty acid biosynthesis (n-C14:1), encoded by (k141_27_20 and k141_30_2 and k141_35_22) or (k141_27_20 and k141_30_2 and k141_35_22 and k141_47_57). MetaNetX MNXR99417.
- Acetyl-CoA + 23 H+ + 8 Malonyl CoA + 16 NADPH -> 8 CO2 + 9 CoA + 7 H2O + 16 NADP+ + Octadecanoate (n-C18:0) in the cytosol. B-ketoacyl synthetase (octadecanoate) (EC 2.3.1.41), encoded by (k141_30_2 and k141_31_24 and k141_35_22 and k141_47_57) or (k141_30_2 and k141_31_24 and k141_35_22 and k141_42_165 and k141_47_57). MetaNetX MNXR100911.
- Acetyl-CoA + 22 H+ + 8 Malonyl CoA + 15 NADPH -> 8 CO2 + 9 CoA + 7 H2O + 15 NADP+ + Octadecenoate (n-C18:1) in the cytosol. B-ketoacyl synthetase (n-C18:1), encoded by (k141_30_2 and k141_31_24 and k141_35_22 and k141_47_57) or (k141_30_2 and k141_31_24 and k141_35_22 and k141_42_165 and k141_47_57). MetaNetX MNXR100915.
- Acetyl-CoA + 19 H+ + 7 Malonyl CoA + 13 NADPH -> 7 CO2 + 8 CoA + 6 H2O + Hexadecenoate (n-C16:1) + 13 NADP+ in the cytosol. B-ketoacyl synthetase (n-C16:1), encoded by (k141_30_2 and k141_31_24 and k141_35_22 and k141_47_57) or (k141_30_2 and k141_31_24 and k141_35_22 and k141_42_165 and k141_47_57). MetaNetX MNXR100923.

Genes: k141_27_20, k141_30_2, k141_35_22, k141_47_57, k141_31_24, k141_42_165